One subsystem of AGORA2 Enterococcus faecium 1230933, a genome-scale metabolic model of Enterococcus faecium 1230933, version 2.01: 3 reactions and 5 genes.

reaction | equation | compartment | EC | gene rule | PMID
Biotin-amide amidohydrolase | Biotin amide + H2O <-> Biotin + Ammonium | cytosol | - | EFPG_RS08860 | -
biotin-carboxyl-carrier-protein:carbon-dioxide ligase (ADP-forming) | Holocarboxylase (biotin covalent bound to Lys residue of apoC) + ATP + Bicarbonate -> ADP + Carboxybiotin-carboxyl-carrier protein + H+ + phosphate | cytosol | - | (EFPG_RS11550 and EFPG_RS11560 and unknown gene and EFPG_RS12360) or WP_002302886.1 | -
Biotinidase (Biotin) | Biocytin + H2O -> Biotin + L-lysine | cytosol | 3.5.1.12 | EFPG_RS08860 | -

Genes: EFPG_RS08860, EFPG_RS11550, EFPG_RS11560, EFPG_RS12360, WP_002302886.1

Subsystem: Biotin metabolism